Biotin metabolism in Psychrobacter cryohalolentis
Subsystem of Psychrobacter_cryohalolentis_S28_bc23_testmultiplegenomes (TheMEMOLab/SalmonMicrobialGenomeAtlas_SMGA), a genome-scale metabolic model of Psychrobacter cryohalolentis. It holds 6 reactions and 7 genes.

reaction | equation | compartment | EC | gene rule | PMID
8-amino-7-oxononanoate synthase | L-alanine + H+ + Pimeloyl-CoA <-> 8-Amino-7-oxononanoate + CO2 + CoA | cytosol | 2.3.1.47 | Psychrobacter_cryohalolentis_S28_bc23__testmultiplegenomes.RAST.CDS.2624 or Psychrobacter_cryohalolentis_S28_bc23__testmultiplegenomes.RAST.CDS.2623 | -
adenosylmethionine-8-amino-7-oxononanoate transaminase | 8-Amino-7-oxononanoate + S-Adenosyl-L-methionine <-> S-Adenosyl-4-methylthio-2-oxobutanoate + 7,8-Diaminononanoate | cytosol | 2.6.1.62 | Psychrobacter_cryohalolentis_S28_bc23__testmultiplegenomes.RAST.CDS.396 | -
dethiobiotin synthase | ATP + CO2 + 7,8-Diaminononanoate -> ADP + Dethiobiotin + 3 H+ + phosphate | cytosol | 6.3.3.3 | Psychrobacter_cryohalolentis_S28_bc23__testmultiplegenomes.RAST.CDS.397 | -
biotin-[acetyl-CoA-carboxylase] ligase, irreversible | Biotinyl-5-AMP + Diphosphate -> ATP + Biotin + H+ | cytosol | - | Psychrobacter_cryohalolentis_S28_bc23__testmultiplegenomes.RAST.CDS.380 | -
Holocarboxylase Synthestase (Biotin Protein Ligase) | Apocarboxylase (Lys residue) + Biotinyl-5-AMP -> AMP + Holocarboxylase (biotin covalent bound to Lys residue of apoC) + H+ | cytosol | - | Psychrobacter_cryohalolentis_S28_bc23__testmultiplegenomes.RAST.CDS.380 | -
biotin-carboxyl-carrier-protein:carbon-dioxide ligase (ADP-forming) | Holocarboxylase (biotin covalent bound to Lys residue of apoC) + ATP + Bicarbonate -> ADP + Carboxybiotin-carboxyl-carrier protein + H+ + phosphate | cytosol | - | Psychrobacter_cryohalolentis_S28_bc23__testmultiplegenomes.RAST.CDS.1288 and Psychrobacter_cryohalolentis_S28_bc23__testmultiplegenomes.RAST.CDS.1287 | -